Threonine and Lysine Metabolism in Bacillus indicus DSM 16189
Subsystem of EMBL GEMs Bacillus indicus DSM 16189, a genome-scale metabolic model of Bacillus indicus DSM 16189. It holds 13 reactions and 16 genes.
The model file names no subsystems; reactions are grouped by the subsystem or pathway that their identifiers have in BiGG, VMH, KEGG or MetaCyc, so a group may be only a fragment of its pathway.

1. Aspartate kinase (ASPK), EC 2.7.2.4
   L-Aspartate + ATP <-> 4-Phospho-L-aspartate + ADP  (cytosol)
   Genes: WP_029565630.1 or WP_029565772.1 or WP_029566824.1

2. Aspartate-semialdehyde dehydrogenase (ASAD), EC 1.2.1.11
   L-Aspartate 4-semialdehyde + NADP+ + Phosphate <-> 4-Phospho-L-aspartate + H+ + NADPH  (cytosol)
   Genes: WP_029565629.1

3. Homoserine dehydrogenase (NADPH) (HSDy), EC 1.1.1.3
   L-Homoserine + NADP+ <-> L-Aspartate 4-semialdehyde + H+ + NADPH  (cytosol)
   Genes: WP_029284167.1

4. Dihydrodipicolinate synthase (DHDPS)
   L-Aspartate 4-semialdehyde + Pyruvate -> 2,3-Dihydrodipicolinate + H+ + 2 H2O  (cytosol)
   Genes: WP_035206522.1

5. Dihydrodipicolinate reductase (NADPH) (DHDPRy), EC 1.3.1.26
   2,3-Dihydrodipicolinate + H+ + NADPH -> NADP+ + 2,3,4,5-Tetrahydrodipicolinate  (cytosol)
   Genes: WP_029566039.1

6. Tetrahydrodipicolinate succinylase (THDPS), EC 2.3.1.117
   H2O + Succinyl-CoA + 2,3,4,5-Tetrahydrodipicolinate -> CoA + N-Succinyl-2-L-amino-6-oxoheptanedioate  (cytosol)
   Genes: WP_029566936.1

7. Succinyldiaminopimelate transaminase (SDPTA), EC 2.6.1.17
   2-Oxoglutarate + N-Succinyl-LL-2,6-diaminoheptanedioate <-> L-Glutamate + N-Succinyl-2-L-amino-6-oxoheptanedioate  (cytosol)

8. Homoserine kinase (HSK), EC 2.7.1.39
   ATP + L-Homoserine -> ADP + H+ + O-Phospho-L-homoserine  (cytosol)
   Genes: WP_029284163.1

9. Threonine synthase (THRS), EC 4.2.3.1
   H2O + O-Phospho-L-homoserine -> Phosphate + L-Threonine  (cytosol)
   Genes: WP_029565175.1 or WP_029566657.1

10. Succinyl-diaminopimelate desuccinylase (SDPDS), EC 3.5.1.18
   H2O + N-Succinyl-LL-2,6-diaminoheptanedioate -> LL-2,6-Diaminoheptanedioate + Succinate  (cytosol)
   Genes: WP_029280714.1 or WP_029565855.1

11. Diaminopimelate epimerase (DAPE), EC 5.1.1.7
   LL-2,6-Diaminoheptanedioate <-> Meso-2,6-Diaminoheptanedioate  (cytosol)
   Genes: WP_029284146.1

12. Diaminopimelate decarboxylase (DAPDC), EC 4.1.1.20
   Meso-2,6-Diaminoheptanedioate + H+ -> CO2 + L-Lysine  (cytosol)
   Genes: WP_029280097.1

13. Lysine decarboxylase (LYSDC), EC 4.1.1.18
   H+ + L-Lysine -> 1,5-Diaminopentane + CO2  (cytosol)
   Genes: WP_029566226.1

Genes: WP_029565629.1, WP_029565630.1, WP_029565772.1, WP_029566824.1, WP_029280097.1, WP_029284146.1, WP_029566039.1, WP_035206522.1, WP_029284167.1, WP_029284163.1, WP_029566226.1, WP_029280714.1, WP_029565855.1, WP_029566936.1, WP_029565175.1, WP_029566657.1